BiGGr 562_54940: Oxidative Phosphorylation
Organism: Escherichia coli (genome 562.54940)
49 reactions and 94 genes.
The model file names no subsystems; reactions are grouped by the subsystem or pathway that their identifiers have in BiGG, VMH, KEGG or MetaCyc, so a group may be only a fragment of its pathway.

- sn-glycerol 3-phosphate(2-) + ubiquinone-8 → glycerone phosphate(2-) + ubiquinol-8 in the cytosol. glycerol-3-phosphate dehydrogenase (ubiquinone-8), encoded by (FKEICJCK_02222 and FKEICJCK_02221 and FKEICJCK_02220) or FKEICJCK_03396.
- gamma-butyrobetainyl-CoA(3-) + (R)-carnitine ⇌ (R)-carnitinyl-CoA(3-) + 4-(trimethylammonio)butanoate in the cytosol. gamma-butyrobetainyl-CoA: carnitine CoA transferase (EC 2.8.3.21), encoded by FKEICJCK_00035.
- (R)-carnitine + (E)-4-(trimethylammonio)but-2-enoyl-CoA(3-) ⇌ (R)-carnitinyl-CoA(3-) + (E)-4-(trimethylammonio)but-2-enoate in the cytosol. crotonobetainyl-CoA: carnitine CoA transferase (EC 2.8.3.21), encoded by FKEICJCK_00035.
- (R)-carnitinyl-CoA(3-) ⇌ (E)-4-(trimethylammonio)but-2-enoyl-CoA(3-) + H2O in the cytosol. Carnityl-CoA dehydratse (EC 4.2.1.149), encoded by FKEICJCK_00033.
- (R)-carnitinyl-CoA(3-) ⇌ (S)-carnitinyl-CoA(3-) in the cytosol. carnitine-CoA racemase (EC 5.1.1), encoded by FKEICJCK_00033.
- ATP(4-) + coenzyme A(4-) + (E)-4-(trimethylammonio)but-2-enoate → ADP(3-) + (E)-4-(trimethylammonio)but-2-enoyl-CoA(3-) + phosphate in the cytosol. Crotonobetaine-CoA Ligase, encoded by FKEICJCK_00034.
- ADP(3-) [cytosol] + 4 hydron [periplasm] + phosphate [cytosol] ⇌ ATP(4-) [cytosol] + H2O [cytosol] + 3 hydron [cytosol]. ATP synthase (four protons for one ATP) (periplasm) (EC 3.6.3.14), encoded by (FKEICJCK_03718 and FKEICJCK_03710 and FKEICJCK_03712 and FKEICJCK_03714 and FKEICJCK_03713 and FKEICJCK_03711 and FKEICJCK_03717 and FKEICJCK_03715 and FKEICJCK_03716) or (FKEICJCK_03710 and FKEICJCK_03712 and FKEICJCK_03714 and FKEICJCK_03713 and FKEICJCK_03711 and FKEICJCK_03717 and FKEICJCK_03715 and FKEICJCK_03716).
- ATP(4-) + diphosphate(3-) → ADP(3-) + triphosphate(4-) in the cytosol. polyphosphate kinase, encoded by FKEICJCK_02486.
- ATP(4-) + phosphate → ADP(3-) + diphosphate(3-) in the cytosol. polyphosphate kinase, encoded by FKEICJCK_02486.
- ATP(4-) + coenzyme A(4-) + (S)-carnitine → ADP(3-) + (S)-carnitinyl-CoA(3-) + phosphate in the cytosol. D-Carnitine-CoA Ligase, encoded by FKEICJCK_00034.
- ATP(4-) + coenzyme A(4-) + (R)-carnitine → ADP(3-) + (R)-carnitinyl-CoA(3-) + phosphate in the cytosol. Carnitine-CoA Ligase, encoded by FKEICJCK_00036.
- 2-demethylmenaquinone-8 + hydron + NADH(2-) → 2-demethylmenaquinol-8 + NAD(1-) in the cytosol. NADH dehydrogenase (demethylmenaquinone-8 & 0 protons), encoded by FKEICJCK_01081 or FKEICJCK_00979 or FKEICJCK_00043 or FKEICJCK_03692.
- 2-demethylmenaquinol-8 + hydron + trimethylamine N-oxide → 2-demethylmenaquinone-8 + H2O + trimethylammonium in the cytosol. Trimethylamine N-oxide reductase (demethylmenaquinol 8), encoded by FKEICJCK_00869 and FKEICJCK_00870 and FKEICJCK_00868.
- 2-demethylmenaquinone-8 + sn-glycerol 3-phosphate(2-) → 2-demethylmenaquinol-8 + glycerone phosphate(2-) in the cytosol. glycerol-3-phosphate dehydrogenase (demethylmenaquinone-8) (EC 1.1.99.5), encoded by FKEICJCK_02222 and FKEICJCK_02221 and FKEICJCK_02220.
- 2-demethylmenaquinol-8 + dimethyl sulfoxide → 2-demethylmenaquinone-8 + dimethyl sulfide + H2O in the cytosol. Dimethyl sulfoxide reductase (Demethylmenaquinol 8), encoded by FKEICJCK_00869 and FKEICJCK_00870 and FKEICJCK_00868.
- 2-demethylmenaquinone-8 + hydron + NADPH(4-) → 2-demethylmenaquinol-8 + NADP(3-) in the cytosol. NADPH Quinone Reductase (2-Demethylmenaquinone-8), encoded by FKEICJCK_03003.
- 2-demethylmenaquinol-8 [cytosol] + hydron [periplasm] + trimethylamine N-oxide [periplasm] → 2-demethylmenaquinone-8 [cytosol] + H2O [periplasm] + trimethylammonium [periplasm]. Trimethylamine N-oxide reductase (demethylmenaquinol 8) (periplasm), encoded by (FKEICJCK_00972 and FKEICJCK_00971) or (FKEICJCK_01854 and FKEICJCK_01855).
- 2-demethylmenaquinone-8 [cytosol] + dihydrogen [cytosol] + 2 hydron [cytosol] → 2-demethylmenaquinol-8 [cytosol] + 2 hydron [periplasm]. Hydrogenase (Demethylmenaquinone-8: 2 protons) (periplasm) (EC 1.18.99.1), encoded by (FKEICJCK_00947 and FKEICJCK_00948 and FKEICJCK_00946) or (FKEICJCK_02972 and FKEICJCK_02975 and FKEICJCK_02974 and FKEICJCK_02973).
- 2-demethylmenaquinol-8 [cytosol] + dimethyl sulfoxide [periplasm] → 2-demethylmenaquinone-8 [cytosol] + dimethyl sulfide [periplasm] + H2O [periplasm]. Dimethyl sulfoxide reductase (Demethylmenaquinol 8) (periplasm), encoded by FKEICJCK_01854 and FKEICJCK_01855.
- 2-demethylmenaquinone-8 [cytosol] + 4 hydron [cytosol] + NADH(2-) [cytosol] → 2-demethylmenaquinol-8 [cytosol] + 3 hydron [periplasm] + NAD(1-) [cytosol]. NADH dehydrogenase (demethylmenaquinone-8 & 3 protons) (periplasm) (EC 1.6.5.3), encoded by FKEICJCK_02260 and FKEICJCK_02258 and FKEICJCK_02265 and FKEICJCK_02263 and FKEICJCK_02259 and FKEICJCK_02269 and FKEICJCK_02257 and FKEICJCK_02268 and FKEICJCK_02264 and FKEICJCK_02262 and FKEICJCK_02267 and FKEICJCK_02261 and FKEICJCK_02266.
- 2 hydron [periplasm] + NADH(2-) [cytosol] + NADP(3-) [cytosol] → 2 hydron [cytosol] + NAD(1-) [cytosol] + NADPH(4-) [cytosol]. NAD(P) transhydrogenase (periplasm) (EC 1.6.1.1), encoded by FKEICJCK_01580 and FKEICJCK_01581.
- hydron + menaquinone-8 + NADH(2-) → menaquinol-8 + NAD(1-) in the cytosol. NADH dehydrogenase (menaquinone-8 & 0 protons), encoded by FKEICJCK_01081 or FKEICJCK_03692 or FKEICJCK_00043 or FKEICJCK_00979.
- dimethyl sulfoxide + menaquinol-8 → dimethyl sulfide + H2O + menaquinone-8 in the cytosol. Dimethyl sulfoxide reductase (Menaquinol 8), encoded by (FKEICJCK_01567 and FKEICJCK_01568 and FKEICJCK_01566 and FKEICJCK_01565) or (FKEICJCK_00869 and FKEICJCK_00870 and FKEICJCK_00868).
- sn-glycerol 3-phosphate(2-) + menaquinone-8 → glycerone phosphate(2-) + menaquinol-8 in the cytosol. glycerol-3-phosphate dehydrogenase (menaquinone-8), encoded by FKEICJCK_02222 and FKEICJCK_02221 and FKEICJCK_02220.
- hydron + menaquinol-8 + trimethylamine N-oxide → H2O + menaquinone-8 + trimethylammonium in the cytosol. Trimethylamine N-oxide reductase (menaquinol 8), encoded by (FKEICJCK_00869 and FKEICJCK_00870 and FKEICJCK_00868) or (FKEICJCK_01567 and FKEICJCK_01568 and FKEICJCK_01566 and FKEICJCK_01565).
- dihydrogen [cytosol] + 2 hydron [cytosol] + menaquinone-8 [cytosol] → 2 hydron [periplasm] + menaquinol-8 [cytosol]. Hydrogenase (menaquinone8: 2 protons) (periplasm), encoded by (FKEICJCK_00947 and FKEICJCK_00948 and FKEICJCK_00946) or (FKEICJCK_02972 and FKEICJCK_02975 and FKEICJCK_02974 and FKEICJCK_02973).
- hydron [periplasm] + menaquinol-8 [cytosol] + trimethylamine N-oxide [periplasm] → H2O [periplasm] + menaquinone-8 [cytosol] + trimethylammonium [periplasm]. Trimethylamine N-oxide reductase (menaquinol 8) (periplasm), encoded by (FKEICJCK_00972 and FKEICJCK_00971) or (FKEICJCK_01854 and FKEICJCK_01855).
- (S)-lactate + menaquinone-8 → menaquinol-8 + pyruvate in the cytosol. L-Lactate dehydrogenase (menaquinone) (EC 1.1.2.3), encoded by (FKEICJCK_00305 and FKEICJCK_00307 and FKEICJCK_00306) or FKEICJCK_03583.
- dimethyl sulfoxide [periplasm] + menaquinol-8 [cytosol] → dimethyl sulfide [periplasm] + H2O [periplasm] + menaquinone-8 [cytosol]. Dimethyl sulfoxide reductase (Menaquinol 8) (periplasm), encoded by FKEICJCK_01854 and FKEICJCK_01855.
- hydron + menaquinone-8 + NADPH(4-) → menaquinol-8 + NADP(3-) in the cytosol. NADPH Quinone Reductase (Menaquinone-8), encoded by FKEICJCK_03003.
- 2 hydron [cytosol] + menaquinol-8 [cytosol] + 0.5 dioxygen [cytosol] → H2O [cytosol] + 2 hydron [periplasm] + menaquinone-8 [cytosol]. cytochrome oxidase bd (menaquinol-8: 2 protons) (periplasm), encoded by FKEICJCK_00952 and FKEICJCK_00953.
- 4 hydron [cytosol] + menaquinone-8 [cytosol] + NADH(2-) [cytosol] → 3 hydron [periplasm] + menaquinol-8 [cytosol] + NAD(1-) [cytosol]. NADH dehydrogenase (menaquinone-8 & 3 protons) (periplasm) (EC 1.6.5.3), encoded by FKEICJCK_02260 and FKEICJCK_02258 and FKEICJCK_02265 and FKEICJCK_02263 and FKEICJCK_02259 and FKEICJCK_02269 and FKEICJCK_02257 and FKEICJCK_02268 and FKEICJCK_02264 and FKEICJCK_02262 and FKEICJCK_02267 and FKEICJCK_02261 and FKEICJCK_02266.
- menaquinol-8 + 2 dioxygen → 2 hydron + menaquinone-8 + 2 superoxide in the cytosol. quinol monooxygenase (menaquinol 8), encoded by FKEICJCK_03004.
- 5 hydron + 3 NADH(2-) + nitrite → 2 H2O + 3 NAD(1-) + ammonium in the cytosol. nitrite Reductase (NADH) (EC 1.7.1.15, 1.7.1.4), encoded by FKEICJCK_03338 and FKEICJCK_03337.
- NAD(1-) + NADPH(4-) → NADH(2-) + NADP(3-) in the cytosol. NAD transhydrogenase (EC 1.6.1.1, 1.6.1.2, 1.6.1.3), encoded by FKEICJCK_03938.
- hydron + NADH(2-) + ubiquinone-8 → NAD(1-) + ubiquinol-8 in the cytosol. NADH dehydrogenase (ubiquinone-8 ), encoded by FKEICJCK_01081 or FKEICJCK_00043 or FKEICJCK_03692 or FKEICJCK_00979.
- 4 hydron [cytosol] + NADH(2-) [cytosol] + ubiquinone-8 [cytosol] → 3 hydron [periplasm] + NAD(1-) [cytosol] + ubiquinol-8 [cytosol]. NADH dehydrogenase (ubiquinone-8 & 3 protons) (periplasm) (EC 1.6.5.3), encoded by FKEICJCK_02860.
- 2 hydron [cytosol] + 0.5 dioxygen [cytosol] + ubiquinol-8 [cytosol] → H2O [cytosol] + 2 hydron [periplasm] + ubiquinone-8 [cytosol]. cytochrome oxidase bd (ubiquinol-8: 2 protons) (periplasm), encoded by (FKEICJCK_00952 and FKEICJCK_00953) or (FKEICJCK_00707 and FKEICJCK_00706 and FKEICJCK_00708).
- hydron + NADPH(4-) + ubiquinone-8 → NADP(3-) + ubiquinol-8 in the cytosol. NADPH Quinone Reductase (Ubiquinone-8), encoded by FKEICJCK_03003.
- dihydrogen [cytosol] + 2 hydron [cytosol] + ubiquinone-8 [cytosol] → 2 hydron [periplasm] + ubiquinol-8 [cytosol]. hydrogenase (ubiquinone-8: 2 protons) (periplasm), encoded by (FKEICJCK_00947 and FKEICJCK_00948 and FKEICJCK_00946) or (FKEICJCK_02972 and FKEICJCK_02975 and FKEICJCK_02974 and FKEICJCK_02973) or (FKEICJCK_02702 and FKEICJCK_02703 and FKEICJCK_02704 and FKEICJCK_02700 and FKEICJCK_02701 and FKEICJCK_02699).
- 4 hydron [cytosol] + 0.5 dioxygen [cytosol] + ubiquinol-8 [cytosol] → H2O [cytosol] + 4 hydron [periplasm] + ubiquinone-8 [cytosol]. cytochrome oxidase bo3 (ubiquinol-8: 4 protons) (periplasm), encoded by FKEICJCK_00406 and FKEICJCK_00405 and FKEICJCK_00403 and FKEICJCK_00404.
- formate [periplasm] + 2 hydron [cytosol] + ubiquinone-8 [cytosol] → CO2 [periplasm] + hydron [periplasm] + ubiquinol-8 [cytosol]. formate dehydrogenase (quinone-8) (periplasm), encoded by (FKEICJCK_03869 and FKEICJCK_03871 and FKEICJCK_03868) or (FKEICJCK_01452 and FKEICJCK_01455 and FKEICJCK_01454).
- formate [periplasm] + 2 hydron [cytosol] + menaquinone-8 [cytosol] → CO2 [periplasm] + hydron [periplasm] + menaquinol-8 [cytosol]. Formate Dehydrogenase (menaquinone-8) (periplasm), encoded by (FKEICJCK_01452 and FKEICJCK_01455 and FKEICJCK_01454) or (FKEICJCK_03869 and FKEICJCK_03871 and FKEICJCK_03868).
- H2O + pyruvate + ubiquinone-8 → acetate + CO2 + ubiquinol-8 in the cytosol. pyruvate oxidase, encoded by FKEICJCK_00845.
- D-glucopyranose [periplasm] + H2O [periplasm] + ubiquinone-8 [cytosol] → D-gluconate [periplasm] + hydron [periplasm] + ubiquinol-8 [cytosol]. Glucose dehydrogenase (ubiquinone-8 as acceptor) (periplasm), encoded by FKEICJCK_00117 or FKEICJCK_00811.
- (S)-lactate + ubiquinone-8 → pyruvate + ubiquinol-8 in the cytosol. L-Lactate dehydrogenase (ubiquinone) (EC 1.1.2.3), encoded by (FKEICJCK_00307 and FKEICJCK_00305 and FKEICJCK_00306) or FKEICJCK_03583.
- (R)-lactate + ubiquinone-8 → pyruvate + ubiquinol-8 in the cytosol. D-lactate dehydrogenase, encoded by FKEICJCK_02112.
- 2 dioxygen + ubiquinol-8 → 2 hydron + 2 superoxide + ubiquinone-8 in the cytosol. quinol monooxygenase (Ubiquinol-8), encoded by FKEICJCK_03004.
- ubiquinone-8 + succinate(2-) → fumarate(2-) + ubiquinol-8 in the cytosol. succinate dehydrogenase (irreversible), encoded by FKEICJCK_00695 and FKEICJCK_00696 and FKEICJCK_00697 and FKEICJCK_00698.

Genes: FKEICJCK_02222, FKEICJCK_02221, FKEICJCK_02220, FKEICJCK_03396, FKEICJCK_00845, FKEICJCK_01081, FKEICJCK_00979, FKEICJCK_00043, FKEICJCK_03692, FKEICJCK_01567, FKEICJCK_01568, FKEICJCK_01566, FKEICJCK_01565, FKEICJCK_00869, FKEICJCK_00870, FKEICJCK_00868, FKEICJCK_00035, FKEICJCK_00033, FKEICJCK_03938, FKEICJCK_03338, FKEICJCK_03337, FKEICJCK_01580, FKEICJCK_01581, FKEICJCK_00972, FKEICJCK_00971, FKEICJCK_01854, FKEICJCK_01855, FKEICJCK_03718, FKEICJCK_03710, FKEICJCK_03712, FKEICJCK_03714, FKEICJCK_03713, FKEICJCK_03711, FKEICJCK_03717, FKEICJCK_03715, FKEICJCK_03716, FKEICJCK_00117, FKEICJCK_00811, FKEICJCK_00947, FKEICJCK_00948, FKEICJCK_00946, FKEICJCK_02972, FKEICJCK_02975, FKEICJCK_02974, FKEICJCK_02973, FKEICJCK_00952, FKEICJCK_00953, FKEICJCK_00707, FKEICJCK_00706, FKEICJCK_00708, FKEICJCK_00305, FKEICJCK_00307, FKEICJCK_00306, FKEICJCK_03583, FKEICJCK_03003, FKEICJCK_02486, FKEICJCK_02112, FKEICJCK_03004, FKEICJCK_02702, FKEICJCK_02703, FKEICJCK_02704, FKEICJCK_02700, FKEICJCK_02701, FKEICJCK_02699, FKEICJCK_00406, FKEICJCK_00405, FKEICJCK_00403, FKEICJCK_00404, FKEICJCK_00695, FKEICJCK_00696, FKEICJCK_00697, FKEICJCK_00698, FKEICJCK_02860, FKEICJCK_02260, FKEICJCK_02258, FKEICJCK_02265, FKEICJCK_02263, FKEICJCK_02259, FKEICJCK_02269, FKEICJCK_02257, FKEICJCK_02268, FKEICJCK_02264, FKEICJCK_02262, FKEICJCK_02267, FKEICJCK_02261, FKEICJCK_02266, FKEICJCK_00034, FKEICJCK_00036, FKEICJCK_03869, FKEICJCK_03871, FKEICJCK_03868, FKEICJCK_01452, FKEICJCK_01455, FKEICJCK_01454